A KEGG organism pathway
Organism: Brucella suis ZW043 (Prokaryotes > Bacteria > Alphaproteobacteria > Brucella)
Projected from a reference pathway through KEGG orthologs, so not all of it need apply to this organism.

[Genes]
* IY71_07215: choloylglycine hydrolase [K01442; EC 3.5.1.24]
* IY71_07990: 2-deoxy-D-gluconate 3-dehydrogenase [K00076; EC 1.1.1.159]
* IY71_07985: 7-alpha-hydroxysteroid dehydrogenase [K00076; EC 1.1.1.159]

Name of this pathway: Secondary bile acid biosynthesis - Brucella suis ZW043
KEGG pathway bsw00121
Class: Metabolism > Lipid metabolism
